Sulfur metabolism in an organism or community that the file does not name
Subsystem of bin29_SPAdes_re-assembly_contigs.fa_assembly.RAST.mdl (vicru93/Community-scale-metabolic-modelling-in-AD), a genome-scale metabolic model of an organism or community that the file does not name. It holds 3 reactions and 3 genes.
The model file names no subsystems; reactions are grouped by the subsystem or pathway that their identifiers have in BiGG, VMH, KEGG or MetaCyc, so a group may be only a fragment of its pathway.

- 3-phosphoadenylylsulfate + trdrd => Adenosine 3-5-bisphosphate + H+ + Sulfite + trdox in the cytosol. adenosine 3',5'-bisphosphate,sulfite:oxidized-thioredoxin oxidoreductase (3'-phosphoadenosine-5'-phosphosulfate -forming) (EC 1.8.4.8), encoded by bin29_SPAdes_re-assembly_contigs.fa_assembly.RAST.CDS.1274. KEGG R02021; MetaNetX MNXR102376.
- H2O + Sulfite + 2 Cytochrome c3+ => Sulfate + 3 H+ + 2 Cytochrome c2+ in the cytosol. Sulfite:ferricytochrome-c oxidoreductase (EC 1.8.2.1), no gene assigned. Rhea 14284; KEGG R00528; MetaNetX MNXR138974.
- H2S + C15602 <=> (Sulfide)n + Reduced quinone in the cytosol. sulfide:quinone oxidoreductase (EC 1.8.5.-), encoded by bin29_SPAdes_re-assembly_contigs.fa_assembly.RAST.CDS.1326 and bin29_SPAdes_re-assembly_contigs.fa_assembly.RAST.CDS.1326_mRNA. KEGG R10152; MetaNetX MNXR139765.